# Lysine biosynthesis - Klebsiella pneumoniae subsp. pneumoniae ATCC 43816 KPPR1
KEGG pathway kpt00300
Organism: Klebsiella pneumoniae subsp. pneumoniae ATCC 43816 KPPR1 (Prokaryotes > Bacteria > Enterobacteria > Klebsiella)
Derived from the reference map by orthology, which does not show that the pathway is active here.
Class: Metabolism > Amino acid metabolism

Lysine biosynthesis, succinyl-DAP pathway, aspartate => lysine (module M00016, complete in this genome)
Step 1: L-Aspartate => 4-Phospho-L-aspartate. ATP + L-Aspartate <=> ADP + 4-Phospho-L-aspartate (R00480, EC 2.7.2.4). Catalysed by aspartate kinase: VK055_3062; bifunctional aspartokinase / homoserine dehydrogenase 1: thrA (VK055_2572); bifunctional aspartokinase / homoserine dehydrogenase 2: metL (VK055_3241).
Step 2: 4-Phospho-L-aspartate => L-Aspartate 4-semialdehyde. L-Aspartate 4-semialdehyde + Orthophosphate + NADP+ <=> 4-Phospho-L-aspartate + NADPH + H+ (R02291, EC 1.2.1.11). Catalysed by aspartate-semialdehyde dehydrogenase: asd (VK055_0716), asd2 (VK055_3672).
Step 3: L-Aspartate 4-semialdehyde => (2S,4S)-4-Hydroxy-2,3,4,5-tetrahydrodipicolinate. L-Aspartate 4-semialdehyde + Pyruvate <=> (2S,4S)-4-Hydroxy-2,3,4,5-tetrahydrodipicolinate + H2O (R10147, EC 4.3.3.7). Catalysed by 4-hydroxy-tetrahydrodipicolinate synthase: dapA2 (VK055_0038), VK055_0863, dapA (VK055_4699).
Step 4: (2S,4S)-4-Hydroxy-2,3,4,5-tetrahydrodipicolinate => 2,3,4,5-Tetrahydrodipicolinate. 2,3,4,5-Tetrahydrodipicolinate + NAD+ + H2O <=> (2S,4S)-4-Hydroxy-2,3,4,5-tetrahydrodipicolinate + NADH + H+ (R04198, EC 1.17.1.8). Catalysed by 4-hydroxy-tetrahydrodipicolinate reductase: dapB (VK055_2536). Alternatively: 2,3,4,5-Tetrahydrodipicolinate + NADP+ + H2O <=> (2S,4S)-4-Hydroxy-2,3,4,5-tetrahydrodipicolinate + NADPH + H+ (R04199, EC 1.17.1.8). Catalysed by 4-hydroxy-tetrahydrodipicolinate reductase: dapB.
Step 5: 2,3,4,5-Tetrahydrodipicolinate => N-Succinyl-2-L-amino-6-oxoheptanedioate. Succinyl-CoA + 2,3,4,5-Tetrahydrodipicolinate + H2O <=> CoA + N-Succinyl-2-L-amino-6-oxoheptanedioate (R04365, EC 2.3.1.117). Catalysed by 2,3,4,5-tetrahydropyridine-2,6-dicarboxylate N-succinyltransferase: dapD (VK055_2386).
Step 6: N-Succinyl-2-L-amino-6-oxoheptanedioate <=> N-Succinyl-LL-2,6-diaminoheptanedioate. N-Succinyl-LL-2,6-diaminoheptanedioate + 2-Oxoglutarate <=> N-Succinyl-2-L-amino-6-oxoheptanedioate + L-Glutamate (R04475, EC 2.6.1.17). Catalysed by acetylornithine/N-succinyldiaminopimelate aminotransferase: VK055_3730.
Step 7: N-Succinyl-LL-2,6-diaminoheptanedioate => LL-2,6-Diaminoheptanedioate. N-Succinyl-LL-2,6-diaminoheptanedioate + H2O <=> Succinate + LL-2,6-Diaminoheptanedioate (R02734, EC 3.5.1.18). Catalysed by succinyl-diaminopimelate desuccinylase: VK055_0761, dapE (VK055_4706).
Step 8: LL-2,6-Diaminoheptanedioate <=> meso-2,6-Diaminoheptanedioate (R02735, EC 5.1.1.7). Catalysed by diaminopimelate epimerase: dapF (VK055_3167).
Step 9: meso-2,6-Diaminoheptanedioate => L-Lysine. meso-2,6-Diaminoheptanedioate <=> L-Lysine + CO2 (R00451, EC 4.1.1.20). Catalysed by diaminopimelate decarboxylase: lysA (VK055_4273).

Further reactions
  2-Oxoadipate <=> L-2-Aminoadipate. L-2-Aminoadipate + 2-Oxoglutarate <=> 2-Oxoadipate + L-Glutamate (R01939, EC 2.6.1.39). Catalysed by 2-aminoadipate transaminase: VK055_4059.
  meso-2,6-Diaminoheptanedioate => UDP-N-acetylmuramoyl-L-alanyl-gamma-D-glutamyl-meso-2,6-diaminopimelate. ATP + UDP-N-acetylmuramoyl-L-alanyl-D-glutamate + meso-2,6-Diaminoheptanedioate <=> ADP + Orthophosphate + UDP-N-acetylmuramoyl-L-alanyl-gamma-D-glutamyl-meso-2,6-diaminopimelate (R02788, EC 6.3.2.13). Catalysed by UDP-N-acetylmuramoyl-L-alanyl-D-glutamate--2,6-diaminopimelate ligase: VK055_2483.
  UDP-N-acetylmuramoyl-L-alanyl-gamma-D-glutamyl-meso-2,6-diaminopimelate => UDP-N-acetylmuramoyl-L-alanyl-D-glutamyl-6-carboxy-L-lysyl-D-alanyl-D-alanine. ATP + UDP-N-acetylmuramoyl-L-alanyl-gamma-D-glutamyl-meso-2,6-diaminopimelate + D-Alanyl-D-alanine <=> ADP + Orthophosphate + UDP-N-acetylmuramoyl-L-alanyl-D-glutamyl-6-carboxy-L-lysyl-D-alanyl-D-alanine (R04617, EC 6.3.2.10). Catalysed by UDP-N-acetylmuramoyl-tripeptide--D-alanyl-D-alanine ligase: VK055_2482.
  L-Homoserine <=> L-Aspartate 4-semialdehyde. L-Homoserine + NAD+ <=> L-Aspartate 4-semialdehyde + NADH + H+ (R01773, EC 1.1.1.3). Catalysed by bifunctional aspartokinase / homoserine dehydrogenase 1: thrA; bifunctional aspartokinase / homoserine dehydrogenase 2: metL.
  L-Homoserine <=> L-Aspartate 4-semialdehyde. L-Homoserine + NADP+ <=> L-Aspartate 4-semialdehyde + NADPH + H+ (R01775, EC 1.1.1.3). Catalysed by bifunctional aspartokinase / homoserine dehydrogenase 1: thrA; bifunctional aspartokinase / homoserine dehydrogenase 2: metL.

Modules complete in this genome
  Lysine biosynthesis, succinyl-DAP pathway, aspartate => lysine (M00016)
